One subsystem of reduced_model_ZeLa_P2_Bio145 (LewisLabUCSD/iCHO3K), a genome-scale metabolic model of an organism or community that the file does not name: 358 reactions and 89 genes (part 1 of 2).

1. 5-glutamyl-10FTHF transport, mitochondrial
   10-formyltetrahydrofolate-[glu](5) [mitochondrion] → 10-formyltetrahydrofolate-[glu](5) [cytosol]

2. 11-deoxycorticosterone intracellular transport
   11-deoxycorticosterone [cytosol] ⇌ 11-deoxycorticosterone [mitochondrion]

3. transport of 3aib D into mitochondria
   d-3-amino-isobutanoate [cytosol] ⇌ d-3-amino-isobutanoate [mitochondrion]

4. 3-amino-isobutyrate transport, mitochondrial
   l-3-amino-isobutanoate [mitochondrion] → l-3-amino-isobutanoate [cytosol]
   Genes: Abat or LOC100766093

5. 3-methyl-2-oxobutanoate mitochondrial transport via proton symport
   H+ [cytosol] + 3-methyl-2-oxobutanoate [cytosol] ⇌ H+ [mitochondrion] + 3-methyl-2-oxobutanoate [mitochondrion]

6. 3-Methyl-2-oxopentanoate mitochondrial transport via proton symport
   H+ [cytosol] + (s)-3-methyl-2-oxopentanoate [cytosol] ⇌ H+ [mitochondrion] + (s)-3-methyl-2-oxopentanoate [mitochondrion]

7. 4-methyl-2-oxopentanoate mitochondrial transport via proton symport
   H+ [cytosol] + 4-methyl-2-oxopentanoate [cytosol] ⇌ H+ [mitochondrion] + 4-methyl-2-oxopentanoate [mitochondrion]

8. 4-methylpentanal transport (mitochondria)
   4-methylpentanal [cytosol] ⇌ 4-methylpentanal [mitochondrion]

9. Transport of 5, 8, 11, 14, 17-Eicosapentenoic Acid, Mitochondrial
   H+ [cytosol] + 5,8,11,14,17-eicosapentenoic acid [mitochondrion] → H+ [mitochondrion] + 5,8,11,14,17-eicosapentenoic acid [cytosol]
   Genes: Ucp1

10. Aminoacetone transport (mitochondrial)
   aminoacetone [mitochondrion] → aminoacetone [cytosol]

11. Acetoacetate mitochondrial transport via H+ symport
   H+ [cytosol] + acetoacetate [cytosol] ⇌ H+ [mitochondrion] + acetoacetate [mitochondrion]
   Genes: Slc16a1

12. Active transport
   pyruvate [mitochondrion] + acetoacetate [cytosol] ⇌ pyruvate [cytosol] + acetoacetate [mitochondrion]

13. pyruvate mitochondrial transport via proton symport
   H+ [cytosol] + pyruvate [cytosol] ⇌ pyruvate [mitochondrion] + H+ [mitochondrion]
   Genes: Slc16a1

14. pyruvate transport, mitochondrial
   pyruvate [cytosol] ⇌ pyruvate [mitochondrion]
   Genes: Mpc1 and Mpc2

15. acetaldehyde mitochondrial diffusion
   acetaldehyde [mitochondrion] ⇌ acetaldehyde [cytosol]

16. acetone mitochondrial transport via proton symport
   H+ [cytosol] + Acetone [cytosol] ⇌ H+ [mitochondrion] + Acetone [mitochondrion]
   Genes: Slc16a1

17. O-acetylcarnintine transport into mitochondria via diffusion
   o acetylcarnitine c9h17no4 [cytosol] → o acetylcarnitine c9h17no4 [mitochondrion]
   Genes: Slc25a20

18. Mitochondrial Carrier (Mc) Tcdb:2.A.29.8.3
   o acetylcarnitine c9h17no4 [cytosol] + l-carnitine [mitochondrion] ⇌ o acetylcarnitine c9h17no4 [mitochondrion] + l-carnitine [cytosol]
   Genes: Slc25a20

19. HMR 2603
   l-carnitine [cytosol] + Lauroylcarnitine [mitochondrion] ⇌ l-carnitine [mitochondrion] + Lauroylcarnitine [cytosol]
   Genes: Slc25a20

20. L-carnitine transport out of mitochondria via diffusion
   l-carnitine [mitochondrion] → l-carnitine [cytosol]
   Genes: Slc25a20

21. HMR_2606
   l-carnitine [cytosol] + tridecanoylcarnitine [mitochondrion] ⇌ l-carnitine [mitochondrion] + tridecanoylcarnitine [cytosol]
   Genes: Slc25a20

22. Carnitine O-Acetyltransferase
   CoA + Lauroylcarnitine ⇌ l-carnitine + dodecanoyl-coa (n-c12:0coa)  (mitochondrion)
   Genes: Crat or Cpt2

23. Carnitine O-Acetyltransferase
   CoA + tridecanoylcarnitine ⇌ l-carnitine + tridecanoyl coenzyme a  (mitochondrion)
   Genes: Crat or Cpt2

24. HMR 2609
   l-carnitine [cytosol] + tetradecanoylcarnitine [mitochondrion] ⇌ l-carnitine [mitochondrion] + tetradecanoylcarnitine [cytosol]
   Genes: Slc25a20

25. Carnitine O-Acetyltransferase
   2 H+ + l-carnitine + 9e-tetradecenoyl coenzyme a ⇌ CoA + tetradecanoylcarnitine  (mitochondrion)
   Genes: Crat or Cpt2

26. HMR_2616
   l-carnitine [cytosol] + tetradecenoylcarnitine(7) [mitochondrion] ⇌ l-carnitine [mitochondrion] + tetradecenoylcarnitine(7) [cytosol]
   Genes: Slc25a20

27. Carnitine O-Acetyltransferase
   l-carnitine + cis-7-tetradecenoyl-CoA ⇌ CoA + tetradecenoylcarnitine(7)  (mitochondrion)
   Genes: Crat or Cpt2

28. HMR 2621
   l-carnitine [cytosol] + tetradecenoylcarnitine(9) [mitochondrion] ⇌ l-carnitine [mitochondrion] + tetradecenoylcarnitine(9) [cytosol]
   Genes: Slc25a20

29. Carnitine O-Acetyltransferase
   l-carnitine + (5Z)-tetradecenoyl-CoA(4-) ⇌ CoA + tetradecenoylcarnitine(9)  (mitochondrion)
   Genes: Crat or Cpt2

30. HMR 2624
   l-carnitine [cytosol] + pendtadenoyl carnitine [mitochondrion] ⇌ l-carnitine [mitochondrion] + pendtadenoyl carnitine [cytosol]
   Genes: Slc25a20

31. HMR 2634
   l-carnitine [cytosol] + trans-hexadec-2-enoyl carnitine [mitochondrion] ⇌ l-carnitine [mitochondrion] + trans-hexadec-2-enoyl carnitine [cytosol]
   Genes: Slc25a20

32. Carnitine O-Acetyltransferase
   l-carnitine + 7z-hexadecenoyl coenzyme a ⇌ CoA + trans-hexadec-2-enoyl carnitine  (mitochondrion)
   Genes: Crat or Cpt2

33. HMR 2644
   l-carnitine [cytosol] + heptadecanoyl carnitine [mitochondrion] ⇌ l-carnitine [mitochondrion] + heptadecanoyl carnitine [cytosol]
   Genes: Slc25a20

34. HMR_2655
   l-carnitine [cytosol] + stearoylcarnitine [mitochondrion] ⇌ l-carnitine [mitochondrion] + stearoylcarnitine [cytosol]
   Genes: Slc25a20

35. Carnitine O-Acetyltransferase
   l-carnitine + 13z-octadecenoyl coenzyme a ⇌ CoA + octadecenoyl carnitine  (mitochondrion)
   Genes: Crat or Cpt2

36. Mitochondrial Carrier (Mc) Tcdb:2.A.29.8.3
   l-carnitine [mitochondrion] + octadecenoyl carnitine [cytosol] ⇌ l-carnitine [cytosol] + octadecenoyl carnitine [mitochondrion]
   Genes: Slc25a20

37. HMR 2661
   l-carnitine [cytosol] + Vaccenyl carnitine [mitochondrion] ⇌ l-carnitine [mitochondrion] + Vaccenyl carnitine [cytosol]
   Genes: Slc25a20

38. Carnitine O-Acetyltransferase
   CoA + Vaccenyl carnitine ⇌ l-carnitine + cis-vaccenoyl CoA  (mitochondrion)
   Genes: Crat or Cpt2

39. HMR 2667
   l-carnitine [mitochondrion] + elaidic carnitine [cytosol] ⇌ l-carnitine [cytosol] + elaidic carnitine [mitochondrion]
   Genes: Slc25a20

40. HMR 2670
   l-carnitine [cytosol] + octadecenoylcarnitine(11) [mitochondrion] ⇌ l-carnitine [mitochondrion] + octadecenoylcarnitine(11) [cytosol]
   Genes: Slc25a20

41. Carnitine O-Acetyltransferase
   l-carnitine + 9e-octadecenoic acid ⇌ CoA + elaidic carnitine  (mitochondrion)
   Genes: Crat or Cpt2

42. Carnitine O-Acetyltransferase
   l-carnitine + (7Z)-octadecenoyl-CoA ⇌ CoA + octadecenoylcarnitine(11)  (mitochondrion)
   Genes: Crat or Cpt2

43. HMR 2673
   l-carnitine [mitochondrion] + linoelaidyl carnitine [cytosol] ⇌ l-carnitine [cytosol] + linoelaidyl carnitine [mitochondrion]
   Genes: Slc25a20

44. HMR 2676
   l-carnitine [cytosol] + nonadecanoylcarnitine [mitochondrion] ⇌ l-carnitine [mitochondrion] + nonadecanoylcarnitine [cytosol]
   Genes: Slc25a20

45. Carnitine O-Acetyltransferase
   CoA + nonadecanoylcarnitine ⇌ l-carnitine + nonadecanoyl coenzyme a  (mitochondrion)
   Genes: Crat or Cpt2

46. HMR 2679
   l-carnitine [cytosol] + arachidyl carnitine [mitochondrion] ⇌ l-carnitine [mitochondrion] + arachidyl carnitine [cytosol]
   Genes: Slc25a20

47. HMR 2682
   l-carnitine [cytosol] + eicosenoylcarnitine(7) [mitochondrion] ⇌ l-carnitine [mitochondrion] + eicosenoylcarnitine(7) [cytosol]
   Genes: Slc25a20

48. Carnitine O-Acetyltransferase
   l-carnitine + 13z-eicosenoyl coenzyme a ⇌ CoA + eicosenoylcarnitine(7)  (mitochondrion)
   Genes: Crat or Cpt2

49. HMR 2685
   l-carnitine [cytosol] + eicosenoylcarnitine(9) [mitochondrion] ⇌ l-carnitine [mitochondrion] + eicosenoylcarnitine(9) [cytosol]
   Genes: Slc25a20

50. Carnitine O-Acetyltransferase
   l-carnitine + 11z-eicosenoyl coenzyme a ⇌ CoA + eicosenoylcarnitine(9)  (mitochondrion)
   Genes: Crat or Cpt2

51. HMR 2688
   l-carnitine [cytosol] + eicosenoylcarnitine(11) [mitochondrion] ⇌ l-carnitine [mitochondrion] + eicosenoylcarnitine(11) [cytosol]
   Genes: Slc25a20

52. Carnitine O-Acetyltransferase
   l-carnitine + 9z-eicosenoyl coenzyme a ⇌ CoA + eicosenoylcarnitine(11)  (mitochondrion)
   Genes: Crat or Cpt2

53. HMR 2691
   l-carnitine [mitochondrion] + 8z,11z-eicosadienoylcarnitine [cytosol] ⇌ l-carnitine [cytosol] + 8z,11z-eicosadienoylcarnitine [mitochondrion]
   Genes: Slc25a20

54. Carnitine O-Acetyltransferase
   l-carnitine + 8z,11z-eicosadienoyl coenzyme a ⇌ CoA + 8z,11z-eicosadienoylcarnitine  (mitochondrion)
   Genes: Crat or Cpt2

55. HMR 2695
   l-carnitine [mitochondrion] + 5z,8z,11z-eicosatrienoylcarnitine [cytosol] ⇌ l-carnitine [cytosol] + 5z,8z,11z-eicosatrienoylcarnitine [mitochondrion]
   Genes: Slc25a20

56. Carnitine O-Acetyltransferase
   l-carnitine + 5z,8z,11z-eicosatrienoyl coenzyme a ⇌ CoA + 5z,8z,11z-eicosatrienoylcarnitine  (mitochondrion)
   Genes: Crat or Cpt2

57. HMR 2700
   l-carnitine [cytosol] + heneicosanoylcarnitine [mitochondrion] ⇌ l-carnitine [mitochondrion] + heneicosanoylcarnitine [cytosol]
   Genes: Slc25a20

58. Carnitine O-Acetyltransferase
   CoA + heneicosanoylcarnitine ⇌ l-carnitine + heneicosanoyl coenzyme a  (mitochondrion)
   Genes: Crat or Cpt2

59. HMR 2703
   l-carnitine [cytosol] + docosanoylcarnitine [mitochondrion] ⇌ l-carnitine [mitochondrion] + docosanoylcarnitine [cytosol]
   Genes: Slc25a20

60. Carnitine O-Acetyltransferase
   CoA + docosanoylcarnitine ⇌ l-carnitine + docosanoyl coenzyme a  (mitochondrion)
   Genes: Crat or Cpt2

61. HMR 2706
   l-carnitine [cytosol] + docosenoylcarnitine [mitochondrion] ⇌ l-carnitine [mitochondrion] + docosenoylcarnitine [cytosol]
   Genes: Slc25a20

62. Carnitine O-Acetyltransferase
   l-carnitine + Docosenoyl-CoA ⇌ CoA + docosenoylcarnitine  (mitochondrion)
   Genes: Crat or Cpt2

63. HMR 2709
   l-carnitine [cytosol] + docosenoylcarnitine(11) [mitochondrion] ⇌ l-carnitine [mitochondrion] + docosenoylcarnitine(11) [cytosol]
   Genes: Slc25a20

64. Carnitine O-Acetyltransferase
   l-carnitine + 11z-docosenoyl coenzyme a ⇌ CoA + docosenoylcarnitine(11)  (mitochondrion)
   Genes: Crat or Cpt2

65. HMR 2712
   l-carnitine [cytosol] + octadecatrienoylcarnitine [mitochondrion] ⇌ l-carnitine [mitochondrion] + octadecatrienoylcarnitine [cytosol]
   Genes: Slc25a20

66. Carnitine O-Acetyltransferase
   CoA + octadecatrienoylcarnitine ⇌ l-carnitine + (9Z,12Z,15Z-Octadecatrienoyl) coenzyme A  (mitochondrion)
   Genes: Crat or Cpt2

67. HMR 2715
   l-carnitine [mitochondrion] + stearidonyl carnitine [cytosol] ⇌ l-carnitine [cytosol] + stearidonyl carnitine [mitochondrion]
   Genes: Slc25a20

68. HMR 2718
   l-carnitine [mitochondrion] + eicosatetranoyl carnitine [cytosol] ⇌ l-carnitine [cytosol] + eicosatetranoyl carnitine [mitochondrion]
   Genes: Slc25a20

69. HMR 2722
   l-carnitine [mitochondrion] + O-timnodonyl-L-carnitine [cytosol] ⇌ l-carnitine [cytosol] + O-timnodonyl-L-carnitine [mitochondrion]
   Genes: Slc25a20

70. HMR 2727
   l-carnitine [mitochondrion] + clupanodonyl carnitine [cytosol] ⇌ l-carnitine [cytosol] + clupanodonyl carnitine [mitochondrion]
   Genes: Slc25a20

71. HMR 2731
   l-carnitine [cytosol] + cervonyl carnitine [mitochondrion] ⇌ l-carnitine [mitochondrion] + cervonyl carnitine [cytosol]
   Genes: Slc25a20

72. HMR 2734
   l-carnitine [mitochondrion] + 11z,14z,17z-eicosatrienoylcarnitine [cytosol] ⇌ l-carnitine [cytosol] + 11z,14z,17z-eicosatrienoylcarnitine [mitochondrion]
   Genes: Slc25a20

73. Carnitine O-Acetyltransferase
   l-carnitine + 11z,14z,17z-eicosatrienoyl coenzyme a ⇌ CoA + 11z,14z,17z-eicosatrienoylcarnitine  (mitochondrion)
   Genes: Crat or Cpt2

74. HMR 2737
   l-carnitine [mitochondrion] + 13z,16z,19z-docosatrienoylcarnitine [cytosol] ⇌ l-carnitine [cytosol] + 13z,16z,19z-docosatrienoylcarnitine [mitochondrion]
   Genes: Slc25a20

75. Carnitine O-Acetyltransferase
   l-carnitine + 13z,16z,19z-docosatrienoyl coenzyme a ⇌ CoA + 13z,16z,19z-docosatrienoylcarnitine  (mitochondrion)
   Genes: Crat or Cpt2

76. HMR 2740
   l-carnitine [mitochondrion] + 10z,13z,16z,19z-docosatetraenoylcarnitine [cytosol] ⇌ l-carnitine [cytosol] + 10z,13z,16z,19z-docosatetraenoylcarnitine [mitochondrion]
   Genes: Slc25a20

77. Carnitine O-Acetyltransferase
   l-carnitine + 10z,13z,16z,19z-docosatetraenoyl coenzyme a ⇌ CoA + 10z,13z,16z,19z-docosatetraenoylcarnitine  (mitochondrion)
   Genes: Crat or Cpt2

78. HMR_2744
   l-carnitine [cytosol] + linoleyl carnitine [mitochondrion] ⇌ l-carnitine [mitochondrion] + linoleyl carnitine [cytosol]
   Genes: Slc25a20

79. HMR_2748
   l-carnitine [cytosol] + gamma-linolenyl carnitine [mitochondrion] ⇌ l-carnitine [mitochondrion] + gamma-linolenyl carnitine [cytosol]
   Genes: Slc25a20

80. HMR 2753
   l-carnitine [cytosol] + O-dihomo-gamma-linolenyl-L-carnitine [mitochondrion] ⇌ l-carnitine [mitochondrion] + O-dihomo-gamma-linolenyl-L-carnitine [cytosol]
   Genes: Slc25a20

81. HMR 2757
   l-carnitine [cytosol] + c20:4 carnitine [mitochondrion] ⇌ l-carnitine [mitochondrion] + c20:4 carnitine [cytosol]
   Genes: Slc25a20

82. HMR 2760
   l-carnitine [cytosol] + Docosa-4,7,10,13,16-pentaenoyl carnitine [mitochondrion] ⇌ l-carnitine [mitochondrion] + Docosa-4,7,10,13,16-pentaenoyl carnitine [cytosol]
   Genes: Slc25a20

83. HMR 2769
   l-carnitine [cytosol] + 11z,14z-eicosadienoylcarnitine [mitochondrion] ⇌ l-carnitine [mitochondrion] + 11z,14z-eicosadienoylcarnitine [cytosol]
   Genes: Slc25a20

84. Carnitine O-Acetyltransferase
   l-carnitine + (11z,14z)-icosadienoyl coenzyme a ⇌ CoA + 11z,14z-eicosadienoylcarnitine  (mitochondrion)
   Genes: Crat or Cpt2

85. HMR 2772
   l-carnitine [mitochondrion] + 13z,16z-docosadienoylcarnitine [cytosol] ⇌ l-carnitine [cytosol] + 13z,16z-docosadienoylcarnitine [mitochondrion]
   Genes: Slc25a20

86. Carnitine O-Acetyltransferase
   l-carnitine + 13z,16z-docosadienoyl coenzyme a ⇌ CoA + H+ + 13z,16z-docosadienoylcarnitine  (mitochondrion)
   Genes: Crat or Cpt2

87. HMR 2775
   l-carnitine [mitochondrion] + 10z,13z,16z-docosatrienoylcarnitine [cytosol] ⇌ l-carnitine [cytosol] + 10z,13z,16z-docosatrienoylcarnitine [mitochondrion]
   Genes: Slc25a20

88. Carnitine O-Acetyltransferase
   l-carnitine + 10z,13z,16z-docosatrienoyl coenzyme a ⇌ CoA + 10z,13z,16z-docosatrienoylcarnitine  (mitochondrion)
   Genes: Crat or Cpt2

89. carnitine/acyl carnitine translocase, peroxisome
   l-carnitine [cytosol] + c20:4 carnitine [peroxisome] → l-carnitine [peroxisome] + c20:4 carnitine [cytosol]

90. Mitochondrial Carrier (Mc) Tcdb:2.A.29.8.3
   l-carnitine [mitochondrion] + octanoyl carnitine [cytosol] ⇌ l-carnitine [cytosol] + octanoyl carnitine [mitochondrion]
   Genes: Slc25a20

91. Mitochondrial Carrier (Mc) Tcdb:2.A.29.8.3
   l-carnitine [mitochondrion] + L-Palmitoylcarnitine [cytosol] ⇌ l-carnitine [cytosol] + L-Palmitoylcarnitine [mitochondrion]
   Genes: Slc25a20

92. Mitochondrial Carrier (Mc) Tcdb:2.A.29.8.3
   l-carnitine [mitochondrion] + propionyl-carnitine [cytosol] ⇌ l-carnitine [cytosol] + propionyl-carnitine [mitochondrion]
   Genes: Slc25a20

93. Mitochondrial Carrier (Mc) Tcdb:2.A.29.8.3
   butyryl carnitine [cytosol] + l-carnitine [mitochondrion] ⇌ l-carnitine [cytosol] + butyryl carnitine [mitochondrion]
   Genes: Slc25a20

94. acetate mitochondrial transport via proton symport
   H+ [cytosol] + acetate [cytosol] ⇌ H+ [mitochondrion] + acetate [mitochondrion]
   Genes: Slc16a1

95. adenosine facilated transport in mitochondria
   adenosine [cytosol] ⇌ adenosine [mitochondrion]
   Genes: LOC100754792

96. diffusion of S-Adenosyl-L-homocysteine
   s-adenosyl-l-homocysteine [mitochondrion] ⇌ s-adenosyl-l-homocysteine [cytosol]

97. S-Adenosyl-L-methionine reversible transport, mitochondrial
   s-adenosyl-l-methionine [cytosol] + s-adenosyl-l-homocysteine [mitochondrion] ⇌ s-adenosyl-l-homocysteine [cytosol] + s-adenosyl-l-methionine [mitochondrion]
   Genes: Slc25a26

98. diffusion of S-Adenosyl-L-methionine
   s-adenosyl-l-methionine [cytosol] ⇌ s-adenosyl-l-methionine [mitochondrion]
   Genes: Slc25a26

99. aldosterone intracellular transport
   aldstrn c [cytosol] ⇌ aldstrn c [mitochondrion]

100. L-asparagine transport, mitochondrial
   l-asparagine [cytosol] → l-asparagine [mitochondrion]

101. ADP/ATP transporter, mitochondrial, EC 2.7.4.6
   adp c10h12n5o10p2 [cytosol] + atp c10h12n5o13p3 [mitochondrion] → atp c10h12n5o13p3 [cytosol] + adp c10h12n5o10p2 [mitochondrion]
   Genes: Slc25a31 or Slc25a5 or Slc25a4 or Slc25a42 or LOC100761654

102. (R)-3-Hydroxybutanoate mitochondrial transport via H+ symport
   H+ [cytosol] + (r)-3-hydroxybutanoate [cytosol] ⇌ H+ [mitochondrion] + (r)-3-hydroxybutanoate [mitochondrion]

103. BiGGEx08
   nicotinamide [mitochondrion] ⇌ nicotinamide [extracellular space]
   Genes: Abcc4 or Abcc5

104. Butyrate mitochondrial transport via proton symport, reversible
   H+ [cytosol] + butyrate (n-c4:0) [cytosol] ⇌ H+ [mitochondrion] + butyrate (n-c4:0) [mitochondrion]
   Genes: Slc16a1

105. Cob(II)alamine transport, mitochondrial
   cob ii alamin c62h88con13o14p [cytosol] → cob ii alamin c62h88con13o14p [mitochondrion]
   Genes: Mmaa

106. choline transport via diffusion (cytosol to mitochondria)
   H+ [mitochondrion] + choline c5h14no [cytosol] ⇌ H+ [cytosol] + choline c5h14no [mitochondrion]
   Genes: Slc44a1

107. cholesterol intracellular transport
   chsterol c [lysosome] ⇌ chsterol c [mitochondrion]
   Genes: Stard3

108. cholesterol intracellular transport
   chsterol c [endoplasmic reticulum] ⇌ chsterol c [mitochondrion]
   Genes: Stard3

109. cholesterol intracellular transport
   chsterol c [cytosol] ⇌ chsterol c [mitochondrion]
   Genes: Stard3

110. CoA transporter
   CoA [cytosol] ⇌ CoA [mitochondrion]
   Genes: Slc25a16

111. CTP diffusion in mitochondrion
   ctp c9h12n3o14p3 [cytosol] ⇌ ctp c9h12n3o14p3 [mitochondrion]
   Genes: Slc25a36

112. Cyanide transport via diffusion (mitochondrial)
   hydrogen cyanide [cytosol] ⇌ hydrogen cyanide [mitochondrion]

113. cytidine facilated transport in mitochondria
   cytidine [cytosol] ⇌ cytidine [mitochondrion]
   Genes: LOC100754792

114. diacylglycerol mitochondrion transport
   Diacylglycerol [cytosol] → Diacylglycerol [mitochondrion]
   Genes: LOC100765800 or LOC100766093

115. transport of dATP into mitochondria
   datp c10h12n5o12p3 [cytosol] → datp c10h12n5o12p3 [mitochondrion]

116. deoxycytidine facilated transport in mitochondria
   deoxycytidine [cytosol] ⇌ deoxycytidine [mitochondrion]
   Genes: LOC100754792

117. lipid, flip-flop intracellular transport
   all trans decaprenyl diphosphate [cytosol] ⇌ all trans decaprenyl diphosphate [mitochondrion]

118. D-lactate transport, mitochondrial
   H+ [cytosol] + (r)-lactate [cytosol] ⇌ H+ [mitochondrion] + (r)-lactate [mitochondrion]
   Genes: Slc16a1

119. dATP transport via ADP antiport
   adp c10h12n5o10p2 [mitochondrion] + datp c10h12n5o12p3 [cytosol] → adp c10h12n5o10p2 [cytosol] + datp c10h12n5o12p3 [mitochondrion]
   Genes: Slc25a19

120. dATP transport via ATP antiport
   atp c10h12n5o13p3 [mitochondrion] + datp c10h12n5o12p3 [cytosol] → atp c10h12n5o13p3 [cytosol] + datp c10h12n5o12p3 [mitochondrion]
   Genes: Slc25a19

121. dUTP transport via ADP antiport
   adp c10h12n5o10p2 [mitochondrion] + dutp c9h11n2o14p3 [cytosol] → adp c10h12n5o10p2 [cytosol] + dutp c9h11n2o14p3 [mitochondrion]
   Genes: Slc25a19

122. dUTP transport via ATP antiport
   atp c10h12n5o13p3 [mitochondrion] + dutp c9h11n2o14p3 [cytosol] → atp c10h12n5o13p3 [cytosol] + dutp c9h11n2o14p3 [mitochondrion]
   Genes: Slc25a19

123. dTTP transport via ATP antiport
   atp c10h12n5o13p3 [mitochondrion] + dttp c10h13n2o14p3 [cytosol] → atp c10h12n5o13p3 [cytosol] + dttp c10h13n2o14p3 [mitochondrion]
   Genes: Slc25a19

124. dTTP transport via ADP antiport
   adp c10h12n5o10p2 [mitochondrion] + dttp c10h13n2o14p3 [cytosol] → adp c10h12n5o10p2 [cytosol] + dttp c10h13n2o14p3 [mitochondrion]
   Genes: Slc25a19

125. dCTP transport via ADP antiport
   adp c10h12n5o10p2 [mitochondrion] + dctp c9h12n3o13p3 [cytosol] → adp c10h12n5o10p2 [cytosol] + dctp c9h12n3o13p3 [mitochondrion]
   Genes: Slc25a19

126. dCTP transport via ATP antiport
   atp c10h12n5o13p3 [mitochondrion] + dctp c9h12n3o13p3 [cytosol] → atp c10h12n5o13p3 [cytosol] + dctp c9h12n3o13p3 [mitochondrion]
   Genes: Slc25a19

127. dGTP transport via ATP antiport
   atp c10h12n5o13p3 [mitochondrion] + dgtp c10h12n5o13p3 [cytosol] → atp c10h12n5o13p3 [cytosol] + dgtp c10h12n5o13p3 [mitochondrion]
   Genes: Slc25a19

128. dGTP transport via ADP antiport
   adp c10h12n5o10p2 [mitochondrion] + dgtp c10h12n5o13p3 [cytosol] → adp c10h12n5o10p2 [cytosol] + dgtp c10h12n5o13p3 [mitochondrion]
   Genes: Slc25a19

129. transport of dTTP into mitochondria
   dttp c10h13n2o14p3 [cytosol] → dttp c10h13n2o14p3 [mitochondrion]

130. iron (II) transport
   H+ [cytosol] + iron (fe2+) [cytosol] → H+ [mitochondrion] + iron (fe2+) [mitochondrion]
   Genes: Slc25a37 or Slc25a28

131. formate mitochondrial transport
   formate [mitochondrion] ⇌ formate [cytosol]

132. Fumarate:sulfite antiport, mitochondrial
   fumarate [cytosol] + sulfite [mitochondrion] ⇌ sulfite [cytosol] + fumarate [mitochondrion]
   Genes: Slc25a10

133. Fumarate:sulfate antiport, mitochondrial
   fumarate [cytosol] + sulfate [mitochondrion] ⇌ sulfate [cytosol] + fumarate [mitochondrion]
   Genes: Slc25a10

134. fumarate transport, mitochondrial
   fumarate [cytosol] + phosphate [mitochondrion] ⇌ phosphate [cytosol] + fumarate [mitochondrion]
   Genes: Slc25a10

135. Fumarate:thiosulfate antiport, mitochondrial
   fumarate [cytosol] + thiosulfate [mitochondrion] ⇌ fumarate [mitochondrion] + thiosulfate [cytosol]
   Genes: Slc25a10

136. Dicarboxylate/tricarboxylate carrier (fum:succ), mitochondrial
   fumarate [cytosol] + succinate [mitochondrion] ⇌ succinate [cytosol] + fumarate [mitochondrion]
   Genes: Slc25a10

137. Dicarboxylate/tricarboxylate carrier (fum:mal-L), mitochondrial
   fumarate [cytosol] + (s)-malate(2-) [mitochondrion] ⇌ (s)-malate(2-) [cytosol] + fumarate [mitochondrion]
   Genes: Slc25a10

138. alpha-ketoglutarate/malate transporter
   2-oxoglutarate [mitochondrion] + (s)-malate(2-) [cytosol] ⇌ 2-oxoglutarate [cytosol] + (s)-malate(2-) [mitochondrion]
   Genes: Slc25a11 or Slc25a10

139. Mitochondrial Carrier (MC) TCDB:2.A.29.7.2
   2-oxoglutarate [cytosol] + cis-aconitate [mitochondrion] ⇌ 2-oxoglutarate [mitochondrion] + cis-aconitate [cytosol]
   Genes: Slc25a1

140. Mitochondrial Carrier (MC) TCDB:2.A.29.7.2
   cis-aconitate [cytosol] + citrate [mitochondrion] ⇌ citrate [cytosol] + cis-aconitate [mitochondrion]
   Genes: Slc25a1

141. Mitochondrial Carrier (MC) TCDB:2.A.29.7.2
   cis-aconitate [cytosol] + isocitrate [mitochondrion] ⇌ cis-aconitate [mitochondrion] + isocitrate [cytosol]
   Genes: Slc25a1

142. Mitochondrial Carrier (MC) TCDB:2.A.29.7.2
   cis-aconitate [mitochondrion] + (s)-malate(2-) [cytosol] ⇌ cis-aconitate [cytosol] + (s)-malate(2-) [mitochondrion]
   Genes: Slc25a1

143. Mitochondrial Carrier (MC) TCDB:2.A.29.7.2
   cis-aconitate [mitochondrion] + oxalate [cytosol] ⇌ cis-aconitate [cytosol] + oxalate [mitochondrion]
   Genes: Slc25a1

144. Mitochondrial Carrier (MC) TCDB:2.A.29.7.2
   cis-aconitate [mitochondrion] + phosphoenolpyruvate [cytosol] ⇌ cis-aconitate [cytosol] + phosphoenolpyruvate [mitochondrion]
   Genes: Slc25a1

145. Mitochondrial Carrier (MC) TCDB:2.A.29.7.2
   succinate [cytosol] + cis-aconitate [mitochondrion] ⇌ succinate [mitochondrion] + cis-aconitate [cytosol]
   Genes: Slc25a1

146. succinate transport, mitochondrial
   succinate [cytosol] + phosphate [mitochondrion] ⇌ phosphate [cytosol] + succinate [mitochondrion]
   Genes: Slc25a10

147. Dicarboxylate/tricarboxylate carrier (akg:succ), mitochondrial
   2-oxoglutarate [cytosol] + succinate [mitochondrion] ⇌ 2-oxoglutarate [mitochondrion] + succinate [cytosol]
   Genes: Slc25a10

148. Transport of Glutarate, Mitochondrial
   2-oxoglutarate [mitochondrion] + glutarate [cytosol] ⇌ 2-oxoglutarate [cytosol] + glutarate [mitochondrion]
   Genes: Slc22a8

149. Mitochondrial Carrier (MC) TCDB:2.A.29.7.2
   2-oxoglutarate [cytosol] + citrate [mitochondrion] ⇌ 2-oxoglutarate [mitochondrion] + citrate [cytosol]
   Genes: Slc25a1

150. Mitochondrial Carrier (MC) TCDB:2.A.29.7.2
   2-oxoglutarate [cytosol] + cis-aconitate(3-); (1z)-prop-1-ene-1,2,3-tricarboxylat [mitochondrion] ⇌ 2-oxoglutarate [mitochondrion] + cis-aconitate(3-); (1z)-prop-1-ene-1,2,3-tricarboxylat [cytosol]
   Genes: Slc25a1

151. Mitochondrial Carrier (MC) TCDB:2.A.29.7.2
   citrate [mitochondrion] + cis-aconitate(3-); (1z)-prop-1-ene-1,2,3-tricarboxylat [cytosol] ⇌ citrate [cytosol] + cis-aconitate(3-); (1z)-prop-1-ene-1,2,3-tricarboxylat [mitochondrion]
   Genes: Slc25a1

152. Mitochondrial Carrier (MC) TCDB:2.A.29.7.2
   isocitrate [mitochondrion] + cis-aconitate(3-); (1z)-prop-1-ene-1,2,3-tricarboxylat [cytosol] ⇌ isocitrate [cytosol] + cis-aconitate(3-); (1z)-prop-1-ene-1,2,3-tricarboxylat [mitochondrion]
   Genes: Cic

153. Mitochondrial Carrier (MC) TCDB:2.A.29.7.2
   succinate [cytosol] + cis-aconitate(3-); (1z)-prop-1-ene-1,2,3-tricarboxylat [mitochondrion] ⇌ succinate [mitochondrion] + cis-aconitate(3-); (1z)-prop-1-ene-1,2,3-tricarboxylat [cytosol]
   Genes: Slc25a1

154. Mitochondrial Carrier (MC) TCDB:2.A.29.7.2
   (s)-malate(2-) [cytosol] + cis-aconitate(3-); (1z)-prop-1-ene-1,2,3-tricarboxylat [mitochondrion] ⇌ (s)-malate(2-) [mitochondrion] + cis-aconitate(3-); (1z)-prop-1-ene-1,2,3-tricarboxylat [cytosol]
   Genes: Slc25a1

155. Mitochondrial Carrier (MC) TCDB:2.A.29.7.2
   oxalate [cytosol] + cis-aconitate(3-); (1z)-prop-1-ene-1,2,3-tricarboxylat [mitochondrion] ⇌ oxalate [mitochondrion] + cis-aconitate(3-); (1z)-prop-1-ene-1,2,3-tricarboxylat [cytosol]
   Genes: Slc25a1

156. Mitochondrial Carrier (MC) TCDB:2.A.29.7.2
   H+ [cytosol] + 2-oxoglutarate [mitochondrion] + cis-aconitate(3-); (1z)-prop-1-ene-1,2,3-tricarboxylat [cytosol] → H+ [mitochondrion] + 2-oxoglutarate [cytosol] + cis-aconitate(3-); (1z)-prop-1-ene-1,2,3-tricarboxylat [mitochondrion]
   Genes: Slc25a1

157. Mitochondrial Carrier (MC) TCDB:2.A.29.7.2
   phosphoenolpyruvate [cytosol] + cis-aconitate(3-); (1z)-prop-1-ene-1,2,3-tricarboxylat [mitochondrion] ⇌ phosphoenolpyruvate [mitochondrion] + cis-aconitate(3-); (1z)-prop-1-ene-1,2,3-tricarboxylat [cytosol]
   Genes: Slc25a1

158. Mitochondrial Carrier (MC) TCDB:2.A.29.7.2
   H+ [cytosol] + succinate [mitochondrion] + cis-aconitate(3-); (1z)-prop-1-ene-1,2,3-tricarboxylat [cytosol] → H+ [mitochondrion] + succinate [cytosol] + cis-aconitate(3-); (1z)-prop-1-ene-1,2,3-tricarboxylat [mitochondrion]
   Genes: Slc25a1

159. Mitochondrial Carrier (MC) TCDB:2.A.29.2.2
   succinate [cytosol] + sulfate [mitochondrion] ⇌ succinate [mitochondrion] + sulfate [cytosol]
   Genes: Slc25a10

160. Malate:sulfate antiport, mitochondrial
   sulfate [mitochondrion] + (s)-malate(2-) [cytosol] ⇌ sulfate [cytosol] + (s)-malate(2-) [mitochondrion]
   Genes: Slc25a10

161. citrate transport, mitochondrial
   citrate [cytosol] + (s)-malate(2-) [mitochondrion] ⇌ citrate [mitochondrion] + (s)-malate(2-) [cytosol]
   Genes: Slc25a1

162. citrate transport, mitochondrial
   citrate [cytosol] + phosphoenolpyruvate [mitochondrion] ⇌ citrate [mitochondrion] + phosphoenolpyruvate [cytosol]
   Genes: Slc25a1

163. Citrate/succinate carrier, mitochondrial
   succinate [mitochondrion] + citrate [cytosol] ⇌ succinate [cytosol] + citrate [mitochondrion]
   Genes: Slc25a1

164. Isocitrate/citrate carrier, mitochondrial
   citrate [cytosol] + isocitrate [mitochondrion] ⇌ citrate [mitochondrion] + isocitrate [cytosol]
   Genes: Slc25a1

165. Mitochondrial Carrier (MC) TCDB:2.A.29.7.2
   citrate [mitochondrion] + oxalate [cytosol] ⇌ citrate [cytosol] + oxalate [mitochondrion]
   Genes: Slc25a1

166. HMR 4964
   H+ [cytosol] + citrate [cytosol] + (s)-malate(2-) [mitochondrion] → H+ [mitochondrion] + citrate [mitochondrion] + (s)-malate(2-) [cytosol]
   Genes: Slc25a1

167. Malate:sulfite antiport, mitochondrial
   sulfite [mitochondrion] + (s)-malate(2-) [cytosol] ⇌ sulfite [cytosol] + (s)-malate(2-) [mitochondrion]
   Genes: Slc25a10

168. malate transport, mitochondrial
   phosphate [mitochondrion] + (s)-malate(2-) [cytosol] ⇌ phosphate [cytosol] + (s)-malate(2-) [mitochondrion]
   Genes: Slc25a10

169. Malate:thiosulfate antiport, mitochondrial
   thiosulfate [mitochondrion] + (s)-malate(2-) [cytosol] ⇌ (s)-malate(2-) [mitochondrion] + thiosulfate [cytosol]
   Genes: Slc25a10

170. Isocitrate/malate carrier, mitochondrial
   isocitrate [mitochondrion] + (s)-malate(2-) [cytosol] ⇌ isocitrate [cytosol] + (s)-malate(2-) [mitochondrion]
   Genes: Slc25a1

171. Mitochondrial Carrier (MC) TCDB:2.A.29.7.2
   succinate [cytosol] + isocitrate [mitochondrion] ⇌ succinate [mitochondrion] + isocitrate [cytosol]
   Genes: Slc25a1

172. Mitochondrial Carrier (MC) TCDB:2.A.29.7.2
   isocitrate [mitochondrion] + oxalate [cytosol] ⇌ isocitrate [cytosol] + oxalate [mitochondrion]
   Genes: Slc25a1

173. Mitochondrial Carrier (MC) TCDB:2.A.29.7.2
   H+ [cytosol] + 2-oxoglutarate [mitochondrion] + isocitrate [cytosol] → H+ [mitochondrion] + 2-oxoglutarate [cytosol] + isocitrate [mitochondrion]
   Genes: Slc25a1

174. Mitochondrial Carrier (MC) TCDB:2.A.29.2.7
   2-oxoglutarate [cytosol] + phosphate [mitochondrion] ⇌ 2-oxoglutarate [mitochondrion] + phosphate [cytosol]
   Genes: Slc25a10

175. Mitochondrial Carrier (MC) TCDB:2.A.29.7.2
   H+ [cytosol] + 2-oxoglutarate [mitochondrion] + citrate [cytosol] → H+ [mitochondrion] + 2-oxoglutarate [cytosol] + citrate [mitochondrion]
   Genes: Slc25a1

176. Mitochondrial Carrier (MC) TCDB:2.A.29.2.1
   2-oxoglutarate [mitochondrion] + reduced glutathione [cytosol] ⇌ 2-oxoglutarate [cytosol] + reduced glutathione [mitochondrion]
   Genes: Slc25a11

177. Mitochondrial Carrier (MC) TCDB:2.A.29.2.7
   reduced glutathione [cytosol] + phosphate [mitochondrion] ⇌ phosphate [cytosol] + reduced glutathione [mitochondrion]
   Genes: Slc25a10

178. Mitochondrial Carrier (MC) TCDB:2.A.29.7.2
   isocitrate [mitochondrion] + phosphoenolpyruvate [cytosol] ⇌ isocitrate [cytosol] + phosphoenolpyruvate [mitochondrion]
   Genes: Slc25a1

179. Mitochondrial Carrier (MC) TCDB:2.A.29.7.2
   H+ [cytosol] + succinate [mitochondrion] + isocitrate [cytosol] → H+ [mitochondrion] + succinate [cytosol] + isocitrate [mitochondrion]
   Genes: Slc25a1

Subsystem: TRANSPORT, MITOCHONDRIAL